glycolysis II (from fructose 6-phosphate) in an organism or community that the file does not name
Subsystem of GCA_000020225.1 (dienerlab/2026_strain_course), a genome-scale metabolic model of an organism or community that the file does not name. It holds 40 reactions and 11 genes.

1. 2-phospho-D-glycerate hydro-lyase (phosphoenolpyruvate-forming) (rxn00459_c0), EC 4.2.1.11
   2-Phospho-D-glycerate <=> H2O + Phosphoenolpyruvate  (cytosol)
   Genes: CP001071_1_1186 or CP001071_1_847
   KEGG R00658; MetaNetX MNXR97932

2. ATP:pyruvate 2-O-phosphotransferase (rxn00148_c0), EC 2.7.1.40
   H+ + ADP + Phosphoenolpyruvate => Pyruvate + ATP  (cytosol)
   Genes: CP001071_1_434
   KEGG R00200; MetaNetX MNXR103371

3. ATP:pyruvate,water phosphotransferase (rxn00147_c0), EC 2.7.9.2
   H2O + Pyruvate + ATP => Phosphate + 3 H+ + AMP + Phosphoenolpyruvate  (cytosol)
   KEGG R00199; MetaNetX MNXR103140

4. GTP:pyruvate 2-O-phosphotransferase (rxn00304_c0), EC 2.7.1.40
   H+ + Phosphoenolpyruvate + GDP => Pyruvate + GTP  (cytosol)
   Genes: CP001071_1_434
   KEGG R00430; MetaNetX MNXR100460

5. CTP:pyruvate 2-O-phosphotransferase (rxn00411_c0), EC 2.7.1.40
   H+ + Phosphoenolpyruvate + CDP => Pyruvate + CTP  (cytosol)
   Genes: CP001071_1_434
   KEGG R00572; MetaNetX MNXR103373

6. CTP:D-fructose-6-phosphate 1-phosphotransferase (rxn00554_c0), EC 2.7.1.11
   CTP + D-fructose-6-phosphate => H+ + CDP + D-fructose-1,6-bisphosphate  (cytosol)
   Genes: CP001071_1_1483 or CP001071_1_211
   KEGG R00767; MetaNetX MNXR106674

7. D-Fructose-1,6-bisphosphate 1-phosphohydrolase (rxn00549_c0), EC 3.1.3.11
   H2O + D-fructose-1,6-bisphosphate => Phosphate + D-fructose-6-phosphate  (cytosol)
   KEGG R00762; MetaNetX MNXR106670

8. ATP:D-fructose-6-phosphate 1-phosphotransferase (rxn00545_c0), EC 2.7.1.11
   ATP + D-fructose-6-phosphate => H+ + ADP + D-fructose-1,6-bisphosphate  (cytosol)
   Genes: CP001071_1_1483 or CP001071_1_211
   KEGG R00756; MetaNetX MNXR106666

9. D-fructose-1,6-bisphosphate D-glyceraldehyde-3-phosphate-lyase (glycerone-phosphate-forming) (rxn00786_c0), EC 4.1.2.13
   D-fructose-1,6-bisphosphate <=> Glycerone-phosphate + Glyceraldehyde3-phosphate  (cytosol)
   Genes: CP001071_1_726
   KEGG R01068; MetaNetX MNXR99459

10. D-glyceraldehyde-3-phosphate aldose-ketose-isomerase (rxn00747_c0), EC 5.3.1.1
   Glyceraldehyde3-phosphate <=> Glycerone-phosphate  (cytosol)
   Genes: CP001071_1_567
   KEGG R01015; MetaNetX MNXR104918

11. Sedoheptulose 1,7-bisphosphate D-glyceraldehyde-3-phosphate-lyase (rxn01334_c0), EC 4.1.2.13
   Sedoheptulose 1,7-bisphosphate <=> Glycerone-phosphate + D-Erythrose4-phosphate  (cytosol)
   Genes: CP001071_1_726
   KEGG R01829; MetaNetX MNXR99461

12. D-Fructose 1-phosphate D-glyceraldehyde-3-phosphate-lyase (rxn01870_c0), EC 4.1.2.13
   D-fructose-1-phosphate <=> Glycerone-phosphate + D-Glyceraldehyde  (cytosol)
   Genes: CP001071_1_726
   KEGG R02568; MetaNetX MNXR99460

13. beta-D-fructose-1,6-bisphosphate D-glyceraldehyde-3-phosphate-lyase (glycerone-phosphate-forming) (rxn15116_c0), EC 4.1.2.13
   1,6-di-O-phosphonato-beta-D-fructofuranose <=> Glycerone-phosphate + Glyceraldehyde3-phosphate  (cytosol)
   Genes: CP001071_1_726

14. D-Glyceraldehyde-3-phosphate:NAD+ oxidoreductase(phosphorylating) (rxn00781_c0), EC 1.2.1.12
   Phosphate + NAD + Glyceraldehyde3-phosphate <=> H+ + NADH + 1,3-Bisphospho-D-glycerate  (cytosol)
   Genes: CP001071_1_1417
   KEGG R01061; MetaNetX MNXR100040

15. ATP:3-phospho-D-glycerate 1-phosphotransferase (rxn01100_c0), EC 2.7.2.3
   ATP + 3-Phosphoglycerate <=> ADP + 1,3-Bisphospho-D-glycerate  (cytosol)
   Genes: CP001071_1_1418
   KEGG R01512; MetaNetX MNXR102538

16. 3-phospho-D-glycerate 1,2-phosphomutase (rxn01216_c0), EC 5.4.2.11
   H+ + 1,3-Bisphospho-D-glycerate => DPG  (cytosol)
   Genes: CP001071_1_776
   KEGG R01662; MetaNetX MNXR107112

17. 2,3-bisphospho-D-glycerate 2-phosphohydrolase (rxn01104_c0), EC 5.4.2.11
   H2O + DPG => Phosphate + 2 H+ + 3-Phosphoglycerate  (cytosol)
   Genes: CP001071_1_776

18. 2-Phospho-D-glycerate 2,3-phosphomutase (rxn01106_c0), EC 5.4.2.12
   2-Phospho-D-glycerate <=> 3-Phosphoglycerate  (cytosol)
   Genes: CP001071_1_311 or CP001071_1_776
   KEGG R01518; MetaNetX MNXR102547

19. UTP:D-fructose-6-phosphate 1-phosphotransferase (rxn00556_c0), EC 2.7.1.11
   UTP + D-fructose-6-phosphate => H+ + UDP + D-fructose-1,6-bisphosphate  (cytosol)
   Genes: CP001071_1_1483 or CP001071_1_211
   KEGG R00769; MetaNetX MNXR106676

20. ITP:D-fructose-6-phosphate 1-phosphotransferase (rxn00557_c0), EC 2.7.1.11
   ITP + D-fructose-6-phosphate => H+ + IDP + D-fructose-1,6-bisphosphate  (cytosol)
   Genes: CP001071_1_1483 or CP001071_1_211
   KEGG R00770; MetaNetX MNXR106677

21. ITP:pyruvate 2-O-phosphotransferase (rxn00517_c0), EC 2.7.1.40
   H+ + Phosphoenolpyruvate + IDP => Pyruvate + ITP  (cytosol)
   Genes: CP001071_1_434
   KEGG R00724; MetaNetX MNXR103374

22. ITP:Sedoheptulose 7-phosphate 1-phosphotransferase (rxn01348_c0), EC 2.7.1.11
   ITP + Sedoheptulose7-phosphate => H+ + IDP + Sedoheptulose 1,7-bisphosphate  (cytosol)
   Genes: CP001071_1_1483 or CP001071_1_211

23. ITP:D-Tagatose 6-phosphate 1-phosphotransferase (rxn02317_c0), EC 2.7.1.11
   ITP + D-Tagatose 6-phosphate => H+ + IDP + D-Tagatose 1,6-biphosphate  (cytosol)
   Genes: CP001071_1_1483 or CP001071_1_211
   KEGG R03239; MetaNetX MNXR108041

24. ITP:D-fructose-6-phosphate 1-phosphotransferase (rxn15066_c0), EC 2.7.1.11
   ITP + 6-O-phosphonato-beta-D-fructofuranose => H+ + IDP + 1,6-di-O-phosphonato-beta-D-fructofuranose  (cytosol)
   Genes: CP001071_1_1483 or CP001071_1_211

25. beta-D-Fructose 1,6-bisphosphate 1-phosphohydrolase (rxn15494_c0), EC 3.1.3.11
   H2O + 1,6-di-O-phosphonato-beta-D-fructofuranose => Phosphate + 6-O-phosphonato-beta-D-fructofuranose  (cytosol)

26. CTP:D-fructose-6-phosphate 1-phosphotransferase (rxn15063_c0), EC 2.7.1.11
   CTP + 6-O-phosphonato-beta-D-fructofuranose => H+ + CDP + 1,6-di-O-phosphonato-beta-D-fructofuranose  (cytosol)
   Genes: CP001071_1_1483 or CP001071_1_211

27. Fructose-bisphosphatase (rxn33589_c0), EC 3.1.3.11
   H2O + 1,6-di-O-phosphonato-beta-D-fructofuranose => Phosphate + D-fructose-6-phosphate  (cytosol)

28. UTP:D-fructose-6-phosphate 1-phosphotransferase (rxn15065_c0), EC 2.7.1.11
   UTP + 6-O-phosphonato-beta-D-fructofuranose => H+ + UDP + 1,6-di-O-phosphonato-beta-D-fructofuranose  (cytosol)
   Genes: CP001071_1_1483 or CP001071_1_211

29. ATP:D-fructose-6-phosphate 1-phosphotransferase (rxn15493_c0), EC 2.7.1.11
   ATP + 6-O-phosphonato-beta-D-fructofuranose => H+ + ADP + 1,6-di-O-phosphonato-beta-D-fructofuranose  (cytosol)
   Genes: CP001071_1_1483 or CP001071_1_211

30. CTP:Sedoheptulose 7-phosphate 1-phosphotransferase (rxn01346_c0), EC 2.7.1.11
   CTP + Sedoheptulose7-phosphate => H+ + CDP + Sedoheptulose 1,7-bisphosphate  (cytosol)
   Genes: CP001071_1_1483 or CP001071_1_211

31. CTP:D-Tagatose 6-phosphate 1-phosphotransferase (rxn02315_c0), EC 2.7.1.11
   CTP + D-Tagatose 6-phosphate => H+ + CDP + D-Tagatose 1,6-biphosphate  (cytosol)
   Genes: CP001071_1_1483 or CP001071_1_211
   KEGG R03237; MetaNetX MNXR108039

32. UTP:pyruvate 2-O-phosphotransferase (rxn00460_c0), EC 2.7.1.40
   H+ + UDP + Phosphoenolpyruvate => Pyruvate + UTP  (cytosol)
   Genes: CP001071_1_434
   KEGG R00659; MetaNetX MNXR103372

33. UTP:Sedoheptulose 7-phosphate 1-phosphotransferase (rxn01347_c0), EC 2.7.1.11
   UTP + Sedoheptulose7-phosphate => H+ + UDP + Sedoheptulose 1,7-bisphosphate  (cytosol)
   Genes: CP001071_1_1483 or CP001071_1_211

34. UTP:D-Tagatose 6-phosphate 1-phosphotransferase (rxn02316_c0), EC 2.7.1.11
   UTP + D-Tagatose 6-phosphate => H+ + UDP + D-Tagatose 1,6-biphosphate  (cytosol)
   Genes: CP001071_1_1483 or CP001071_1_211
   KEGG R03238; MetaNetX MNXR108040

35. dATP:pyruvate 2-O-phosphotransferase (rxn00840_c0), EC 2.7.1.40
   H+ + Phosphoenolpyruvate + dADP => Pyruvate + dATP  (cytosol)
   Genes: CP001071_1_434
   KEGG R01138; MetaNetX MNXR97145

36. dGTP:pyruvate 2-O-phosphotransferase (rxn01354_c0), EC 2.7.1.40
   H+ + Phosphoenolpyruvate + dGDP => Pyruvate + dGTP  (cytosol)
   Genes: CP001071_1_434
   KEGG R01858; MetaNetX MNXR95613

37. NTP:pyruvate O2-phosphotransferase (rxn01667_c0), EC 2.7.1.40
   H+ + Phosphoenolpyruvate + NDP => Pyruvate + NTP  (cytosol)
   Genes: CP001071_1_434
   KEGG R02320; MetaNetX MNXR107441

38. ATP:Sedoheptulose 7-phosphate 1-phosphotransferase (rxn01343_c0), EC 2.7.1.11
   ATP + Sedoheptulose7-phosphate => H+ + ADP + Sedoheptulose 1,7-bisphosphate  (cytosol)
   Genes: CP001071_1_1483 or CP001071_1_211
   KEGG R01843; MetaNetX MNXR102510

39. ATP:D-tagatose-6-phosphate 1-phosphotransferase (rxn02314_c0), EC 2.7.1.11
   ATP + D-Tagatose 6-phosphate => H+ + ADP + D-Tagatose 1,6-biphosphate  (cytosol)
   Genes: CP001071_1_1483 or CP001071_1_211
   KEGG R03236; MetaNetX MNXR102509

40. 3-Phospho-D-erythronate hydro-lyase (rxn02936_c0), EC 4.2.1.11
   3-Phospho-D-erythronate <=> H2O + Phosphoenol-4-deoxy-3-tetrulosonate  (cytosol)
   Genes: CP001071_1_1186 or CP001071_1_847
   KEGG R04206; MetaNetX MNXR108733